Phenylalanine metabolism in Bacteroides sp. 1_1_6
Subsystem of AGORA 1.03 Bacteroides sp. 1_1_6, a genome-scale metabolic model of Bacteroides sp. 1_1_6. It holds 11 reactions and 11 genes.

1. 3-deoxy-D-arabino-heptulosonate 7-phosphate synthetase, EC 2.5.1.54
   D-Erythrose 4-phosphate + Water + Phosphoenolpyruvate -> 2-Dehydro-3-deoxy-D-arabino-heptonate 7-phosphate + hydrogenphosphate  (cytosol)
   Genes: 469586.3.peg.2490

2. 3-dehydroquinate synthase, EC 4.2.3.4
   2-Dehydro-3-deoxy-D-arabino-heptonate 7-phosphate -> 3-Dehydroquinate + hydrogenphosphate  (cytosol)
   Genes: 469586.3.peg.2445

3. 3-dehydroquinate dehydratase, irreversible, EC 4.2.1.10
   3-Dehydroquinate -> 3-Dehydroshikimate + Water  (cytosol)
   Genes: 469586.3.peg.1453

4. shikimate dehydrogenase, EC 1.1.1.25, 1.1.1.282
   3-Dehydroshikimate + proton + Nicotinamide adenine dinucleotide phosphate - reduced <-> Nicotinamide adenine dinucleotide phosphate + Shikimate  (cytosol)
   Genes: 469586.3.peg.2191

5. shikimate kinase, EC 2.7.1.71
   ATP + Shikimate -> ADP + proton + Shikimate 5-phosphate  (cytosol)
   Genes: 469586.3.peg.1628

6. 3-phosphoshikimate 1-carboxyvinyltransferase, EC 2.5.1.19
   Phosphoenolpyruvate + Shikimate 5-phosphate <-> 5-O-(1-Carboxyvinyl)-3-phosphoshikimate + hydrogenphosphate  (cytosol)
   Genes: 469586.3.peg.4242 and 469586.3.peg.4243

7. chorismate synthase, EC 4.2.3.5
   5-O-(1-Carboxyvinyl)-3-phosphoshikimate -> chorismate + hydrogenphosphate  (cytosol)
   Genes: 469586.3.peg.2739

8. chorismate mutase, EC 5.4.99.5
   chorismate -> Prephenate  (cytosol)
   Genes: 469586.3.peg.2490

9. L-arogenate:2-oxoglutarate aminotransferase
   L-Arogenate + Oxaloacetate <-> L-aspartate(1-) + Prephenate  (cytosol)
   Genes: 469586.3.peg.2489

10. prephenate dehydratase, EC 4.2.1.51, 4.2.1.91
   proton + Prephenate -> carbon dioxide + Water + keto-phenylpyruvate  (cytosol)
   Genes: 469586.3.peg.2488

11. Phenylalanine Transaminase, EC 2.6.1.1, 2.6.1.5, 2.6.1.57
   2-Oxoglutarate + L-phenylalanine <-> L-glutamate(1-) + keto-phenylpyruvate  (cytosol)
   Genes: 469586.3.peg.35